Lactobacillus reuteri strain CSF8 (Tjmoutinho/Lactobacillus): Porphyrin and chlorophyll metabolism
Organism: Limosilactobacillus reuteri
14 reactions and 2 genes.
The model file names no subsystems; reactions are grouped by the subsystem or pathway that their identifiers have in BiGG, VMH, KEGG or MetaCyc, so a group may be only a fragment of its pathway.

1. L-Glutamate:tRNA(Glu) ligase (AMP-forming), EC 6.1.1.17, 6.1.1.24
   ATP + L-Glutamate + tRNA-Glu => PPi + AMP + H+ + L-Glutamyl-tRNA-Glu  (cytosol)
   Genes: 1598_._289_._peg_._211

2. protoheme ferro-lyase (protoporphyrin-forming), EC 4.99.1.1
   Protoporphyrin + Fe2+ <=> Heme + 2 H+  (cytosol)
   Genes: 1598_._289_._peg_._1656

3. ATP:cobinamide Cobeta-adenosyltransferase, EC 2.5.1.17
   ATP + H+ + Cobinamide => Triphosphate + Adenosyl cobinamide  (cytosol)

4. Adenosyl cobinamide kinase, EC 2.7.1.156
   ATP + Adenosyl cobinamide => ADP + H+ + Adenosyl cobinamide phosphate  (cytosol)

5. Adenosyl cobinamide phosphate guanyltransferase, EC 2.7.7.62
   GTP + Adenosyl cobinamide phosphate => PPi + H+ + Adenosylcobinamide-GDP  (cytosol)

6. Adenosylcobalamin 5'-phosphate synthase, EC 2.7.8.26
   alpha-Ribazole + Adenosylcobinamide-GDP => H+ + GMP + Calomide  (cytosol)

7. Protoporphyrinogen-IX:oxygen oxidoreductase, EC 1.3.3.4
   6 H2O + 2 Protoporphyrin => 3 O2 + 2 ProtoporphyrinogenIX  (cytosol)

8. Coproporphyrinogen:oxygen oxidoreductase(decarboxylating), EC 1.3.3.3
   2 H2O + 2 CO2 + ProtoporphyrinogenIX => O2 + 2 H+ + CoproporphyrinogenIII  (cytosol)

9. Uroporphyrinogen-III carboxy-lyase, EC 4.1.1.37
   4 CO2 + CoproporphyrinogenIII => 4 H+ + UroporphyrinogenIII  (cytosol)

10. S-Adenosyl-L-methionine:uroporphyrin-III C-methyltransferase, EC 2.1.1.107
   2 S-Adenosyl-L-methionine + UroporphyrinogenIII => 2 S-Adenosyl-homocysteine + H+ + Precorrin 2  (cytosol)

11. S-Adenosyl-L-methionine:uroporphyrin-III C-methyltransferase, EC 1.3.1.76
   NAD + Precorrin 2 => NADH + 2 H+ + Sirohydrochlorin  (cytosol)

12. S-Adenosyl-L-methionine:uroporphyrin-III C-methyltransferase, EC 4.99.1.4
   Sirohydrochlorin + Fe2+ => 2 H+ + Siroheme  (cytosol)

13. Nicotinate-nucleotide:dimethylbenzimidazole phospho-D-ribosyltransferase, EC 2.4.2.21
   Nicotinate ribonucleotide + Dimethylbenzimidazole => H+ + Niacin + alpha-Ribazole 5'-phosphate  (cytosol)

14. alpha-ribazole 5-phosphate phosphatase, EC 3.1.3.73
   H2O + alpha-Ribazole 5'-phosphate => Phosphate + alpha-Ribazole  (cytosol)